# Fatty acid metabolism - Francisella philomiragia subsp. philomiragia ATCC 25017
KEGG pathway fph01212
Organism: Francisella philomiragia subsp. philomiragia ATCC 25017 (Prokaryotes > Bacteria > other Gammaproteobacteria > Francisella)
Projected from a reference pathway through KEGG orthologs, so not all of it need apply to this organism.
Class: Pathway map

[Fatty acid biosynthesis, elongation (module M00083, complete in this genome)]
Step 1: Acetyl-[acyl-carrier protein] + Malonyl-[acyl-carrier protein] => Acetoacetyl-[acp]. Acetyl-[acyl-carrier protein] + Malonyl-[acyl-carrier protein] <=> Acetoacetyl-[acp] + CO2 + Acyl-carrier protein (R04355, EC 2.3.1.179, 2.3.1.41). Catalysed by 3-oxoacyl-[acyl-carrier-protein] synthase I: Fphi_1090; 3-oxoacyl-[acyl-carrier-protein] synthase II: Fphi_1093, Fphi_1347.
Step 2: Acetoacetyl-[acp] => (3R)-3-Hydroxybutanoyl-[acyl-carrier protein]. (3R)-3-Hydroxybutanoyl-[acyl-carrier protein] + NADP+ <=> Acetoacetyl-[acp] + NADPH + H+ (R04533, EC 1.1.1.100). Catalysed by 3-oxoacyl-[acyl-carrier protein] reductase: Fphi_1092, Fphi_1349.
Step 3: (3R)-3-Hydroxybutanoyl-[acyl-carrier protein] => But-2-enoyl-[acyl-carrier protein]. (3R)-3-Hydroxybutanoyl-[acyl-carrier protein] <=> But-2-enoyl-[acyl-carrier protein] + H2O (R04428, EC 4.2.1.59). Catalysed by 3-hydroxyacyl-[acyl-carrier-protein] dehydratase: Fphi_1199.
Step 4: But-2-enoyl-[acyl-carrier protein] => Butyryl-[acp]. Butyryl-[acp] + NAD+ <=> But-2-enoyl-[acyl-carrier protein] + NADH + H+ (R04429, EC 1.3.1.9). Catalysed by enoyl-[acyl-carrier protein] reductase I: Fphi_1460. Alternatively: Butyryl-[acp] + NADP+ <=> But-2-enoyl-[acyl-carrier protein] + NADPH + H+ (R04430, EC 1.3.1.10). Catalysed by enoyl-[acyl-carrier protein] reductase I: Fphi_1460.
Step 5: Butyryl-[acp] + Malonyl-[acyl-carrier protein] => 3-Oxohexanoyl-[acp]. Butyryl-[acp] + Malonyl-[acyl-carrier protein] <=> 3-Oxohexanoyl-[acp] + CO2 + Acyl-carrier protein (R04952, EC 2.3.1.179, 2.3.1.41). Catalysed by 3-oxoacyl-[acyl-carrier-protein] synthase I: Fphi_1090; 3-oxoacyl-[acyl-carrier-protein] synthase II: Fphi_1093, Fphi_1347.
Step 6: 3-Oxohexanoyl-[acp] => (3R)-3-Hydroxyhexanoyl-[acyl-carrier protein]. (3R)-3-Hydroxyhexanoyl-[acyl-carrier protein] + NADP+ <=> 3-Oxohexanoyl-[acp] + NADPH + H+ (R04953, EC 1.1.1.100). Catalysed by 3-oxoacyl-[acyl-carrier protein] reductase: Fphi_1092, Fphi_1349.
Step 7: (3R)-3-Hydroxyhexanoyl-[acyl-carrier protein] => trans-Hex-2-enoyl-[acp]. (3R)-3-Hydroxyhexanoyl-[acyl-carrier protein] <=> trans-Hex-2-enoyl-[acp] + H2O (R04954, EC 4.2.1.59). Catalysed by 3-hydroxyacyl-[acyl-carrier-protein] dehydratase: Fphi_1199.
Step 8: trans-Hex-2-enoyl-[acp] => Hexanoyl-[acp]. Hexanoyl-[acp] + NAD+ <=> trans-Hex-2-enoyl-[acp] + NADH + H+ (R04955, EC 1.3.1.9). Catalysed by enoyl-[acyl-carrier protein] reductase I: Fphi_1460. Alternatively: Hexanoyl-[acp] + NADP+ <=> trans-Hex-2-enoyl-[acp] + NADPH + H+ (R04956, EC 1.3.1.10). Catalysed by enoyl-[acyl-carrier protein] reductase I: Fphi_1460.
Step 9: Hexanoyl-[acp] + Malonyl-[acyl-carrier protein] => 3-Oxooctanoyl-[acp]. Hexanoyl-[acp] + Malonyl-[acyl-carrier protein] <=> 3-Oxooctanoyl-[acp] + CO2 + Acyl-carrier protein (R04957, EC 2.3.1.179, 2.3.1.41). Catalysed by 3-oxoacyl-[acyl-carrier-protein] synthase I: Fphi_1090; 3-oxoacyl-[acyl-carrier-protein] synthase II: Fphi_1093, Fphi_1347.
Step 10: 3-Oxooctanoyl-[acp] => (3R)-3-Hydroxyoctanoyl-[acyl-carrier protein]. (3R)-3-Hydroxyoctanoyl-[acyl-carrier protein] + NADP+ <=> 3-Oxooctanoyl-[acp] + NADPH + H+ (R04536, EC 1.1.1.100). Catalysed by 3-oxoacyl-[acyl-carrier protein] reductase: Fphi_1092, Fphi_1349.
Step 11: (3R)-3-Hydroxyoctanoyl-[acyl-carrier protein] => trans-Oct-2-enoyl-[acp]. (3R)-3-Hydroxyoctanoyl-[acyl-carrier protein] <=> trans-Oct-2-enoyl-[acp] + H2O (R04537, EC 4.2.1.59). Catalysed by 3-hydroxyacyl-[acyl-carrier-protein] dehydratase: Fphi_1199.
Step 12: trans-Oct-2-enoyl-[acp] => Octanoyl-[acp]. Octanoyl-[acp] + NAD+ <=> trans-Oct-2-enoyl-[acp] + NADH + H+ (R04958, EC 1.3.1.9). Catalysed by enoyl-[acyl-carrier protein] reductase I: Fphi_1460. Alternatively: Octanoyl-[acp] + NADP+ <=> trans-Oct-2-enoyl-[acp] + NADPH + H+ (R04959, EC 1.3.1.10). Catalysed by enoyl-[acyl-carrier protein] reductase I: Fphi_1460.
Step 13: Octanoyl-[acp] + Malonyl-[acyl-carrier protein] => 3-Oxodecanoyl-[acp]. Octanoyl-[acp] + Malonyl-[acyl-carrier protein] <=> 3-Oxodecanoyl-[acp] + CO2 + Acyl-carrier protein (R04960, EC 2.3.1.179, 2.3.1.41). Catalysed by 3-oxoacyl-[acyl-carrier-protein] synthase I: Fphi_1090; 3-oxoacyl-[acyl-carrier-protein] synthase II: Fphi_1093, Fphi_1347.
Step 14: 3-Oxodecanoyl-[acp] => (3R)-3-Hydroxydecanoyl-[acyl-carrier protein]. (3R)-3-Hydroxydecanoyl-[acyl-carrier protein] + NADP+ <=> 3-Oxodecanoyl-[acp] + NADPH (R04534, EC 1.1.1.100). Catalysed by 3-oxoacyl-[acyl-carrier protein] reductase: Fphi_1092, Fphi_1349.
Step 15: (3R)-3-Hydroxydecanoyl-[acyl-carrier protein] => trans-Dec-2-enoyl-[acp]. (3R)-3-Hydroxydecanoyl-[acyl-carrier protein] <=> trans-Dec-2-enoyl-[acp] + H2O (R04535, EC 4.2.1.59). Catalysed by 3-hydroxyacyl-[acyl-carrier-protein] dehydratase: Fphi_1199.
Step 16: trans-Dec-2-enoyl-[acp] => Decanoyl-[acp]. Decanoyl-[acp] + NAD+ <=> trans-Dec-2-enoyl-[acp] + NADH + H+ (R04961, EC 1.3.1.9). Catalysed by enoyl-[acyl-carrier protein] reductase I: Fphi_1460. Alternatively: Decanoyl-[acp] + NADP+ <=> trans-Dec-2-enoyl-[acp] + NADPH + H+ (R04962, EC 1.3.1.10). Catalysed by enoyl-[acyl-carrier protein] reductase I: Fphi_1460.
Step 17: Decanoyl-[acp] + Malonyl-[acyl-carrier protein] => 3-Oxododecanoyl-[acp]. Decanoyl-[acp] + Malonyl-[acyl-carrier protein] <=> 3-Oxododecanoyl-[acp] + CO2 + Acyl-carrier protein (R04963, EC 2.3.1.179, 2.3.1.41). Catalysed by 3-oxoacyl-[acyl-carrier-protein] synthase I: Fphi_1090; 3-oxoacyl-[acyl-carrier-protein] synthase II: Fphi_1093, Fphi_1347.
Step 18: 3-Oxododecanoyl-[acp] => (3R)-3-Hydroxydodecanoyl-[acyl-carrier protein]. (3R)-3-Hydroxydodecanoyl-[acyl-carrier protein] + NADP+ <=> 3-Oxododecanoyl-[acp] + NADPH + H+ (R04964, EC 1.1.1.100). Catalysed by 3-oxoacyl-[acyl-carrier protein] reductase: Fphi_1092, Fphi_1349.
Step 19: (3R)-3-Hydroxydodecanoyl-[acyl-carrier protein] => trans-Dodec-2-enoyl-[acp]. (3R)-3-Hydroxydodecanoyl-[acyl-carrier protein] <=> trans-Dodec-2-enoyl-[acp] + H2O (R04965, EC 4.2.1.59). Catalysed by 3-hydroxyacyl-[acyl-carrier-protein] dehydratase: Fphi_1199.
Step 20: trans-Dodec-2-enoyl-[acp] => Dodecanoyl-[acyl-carrier protein]. Dodecanoyl-[acyl-carrier protein] + NAD+ <=> trans-Dodec-2-enoyl-[acp] + NADH + H+ (R04724, EC 1.3.1.9). Catalysed by enoyl-[acyl-carrier protein] reductase I: Fphi_1460. Alternatively: Dodecanoyl-[acyl-carrier protein] + NADP+ <=> trans-Dodec-2-enoyl-[acp] + NADPH + H+ (R04725, EC 1.3.1.10). Catalysed by enoyl-[acyl-carrier protein] reductase I: Fphi_1460.
Step 21: Dodecanoyl-[acyl-carrier protein] + Malonyl-[acyl-carrier protein] => 3-Oxotetradecanoyl-[acp]. Dodecanoyl-[acyl-carrier protein] + Malonyl-[acyl-carrier protein] <=> 3-Oxotetradecanoyl-[acp] + CO2 + Acyl-carrier protein (R04726, EC 2.3.1.179, 2.3.1.41). Catalysed by 3-oxoacyl-[acyl-carrier-protein] synthase I: Fphi_1090; 3-oxoacyl-[acyl-carrier-protein] synthase II: Fphi_1093, Fphi_1347.
Step 22: 3-Oxotetradecanoyl-[acp] => (3R)-3-Hydroxytetradecanoyl-[acyl-carrier protein]. (3R)-3-Hydroxytetradecanoyl-[acyl-carrier protein] + NADP+ <=> 3-Oxotetradecanoyl-[acp] + NADPH + H+ (R04566, EC 1.1.1.100). Catalysed by 3-oxoacyl-[acyl-carrier protein] reductase: Fphi_1092, Fphi_1349.
Step 23: (3R)-3-Hydroxytetradecanoyl-[acyl-carrier protein] => trans-Tetradec-2-enoyl-[acp]. (3R)-3-Hydroxytetradecanoyl-[acyl-carrier protein] <=> trans-Tetradec-2-enoyl-[acp] + H2O (R04568, EC 4.2.1.59). Catalysed by 3-hydroxyacyl-[acyl-carrier-protein] dehydratase: Fphi_1199.
Step 24: trans-Tetradec-2-enoyl-[acp] => Tetradecanoyl-[acp]. Tetradecanoyl-[acp] + NAD+ <=> trans-Tetradec-2-enoyl-[acp] + NADH + H+ (R04966, EC 1.3.1.9). Catalysed by enoyl-[acyl-carrier protein] reductase I: Fphi_1460. Alternatively: Tetradecanoyl-[acp] + NADP+ <=> trans-Tetradec-2-enoyl-[acp] + NADPH + H+ (R04967, EC 1.3.1.10). Catalysed by enoyl-[acyl-carrier protein] reductase I: Fphi_1460.
Step 25: Tetradecanoyl-[acp] + Malonyl-[acyl-carrier protein] => 3-Oxohexadecanoyl-[acp]. Tetradecanoyl-[acp] + Malonyl-[acyl-carrier protein] <=> 3-Oxohexadecanoyl-[acp] + CO2 + Acyl-carrier protein (R04968, EC 2.3.1.179, 2.3.1.41). Catalysed by 3-oxoacyl-[acyl-carrier-protein] synthase I: Fphi_1090; 3-oxoacyl-[acyl-carrier-protein] synthase II: Fphi_1093, Fphi_1347.
Step 26: 3-Oxohexadecanoyl-[acp] => (3R)-3-Hydroxypalmitoyl-[acyl-carrier protein]. (3R)-3-Hydroxypalmitoyl-[acyl-carrier protein] + NADP+ <=> 3-Oxohexadecanoyl-[acp] + NADPH + H+ (R04543, EC 1.1.1.100). Catalysed by 3-oxoacyl-[acyl-carrier protein] reductase: Fphi_1092, Fphi_1349.
Step 27: (3R)-3-Hydroxypalmitoyl-[acyl-carrier protein] => trans-Hexadec-2-enoyl-[acp]. (3R)-3-Hydroxypalmitoyl-[acyl-carrier protein] <=> trans-Hexadec-2-enoyl-[acp] + H2O (R04544, EC 4.2.1.59). Catalysed by 3-hydroxyacyl-[acyl-carrier-protein] dehydratase: Fphi_1199.
Step 28: trans-Hexadec-2-enoyl-[acp] => Hexadecanoyl-[acp]. Hexadecanoyl-[acp] + NAD+ <=> trans-Hexadec-2-enoyl-[acp] + NADH + H+ (R04969, EC 1.3.1.9). Catalysed by enoyl-[acyl-carrier protein] reductase I: Fphi_1460. Alternatively: Hexadecanoyl-[acp] + NADP+ <=> trans-Hexadec-2-enoyl-[acp] + NADPH + H+ (R04970, EC 1.3.1.10). Catalysed by enoyl-[acyl-carrier protein] reductase I: Fphi_1460.

[Fatty acid biosynthesis, initiation (module M00082, complete in this genome)]
Step 1: Acetyl-CoA => Malonyl-CoA. ATP + Acetyl-CoA + HCO3- <=> ADP + Orthophosphate + Malonyl-CoA (R00742, EC 6.4.1.2). Catalysed by acetyl-CoA carboxylase, biotin carboxylase subunit: Fphi_0273; acetyl-CoA carboxylase carboxyl transferase subunit alpha: Fphi_1134; acetyl-CoA carboxylase carboxyl transferase subunit beta: Fphi_0548; acetyl-CoA carboxylase biotin carboxyl carrier protein: Fphi_0274.
Step 2: Malonyl-CoA => Malonyl-[acyl-carrier protein]. Malonyl-CoA + Acyl-carrier protein <=> CoA + Malonyl-[acyl-carrier protein] (R01626, EC 2.3.1.39). Catalysed by [acyl-carrier-protein] S-malonyltransferase: Fphi_1350.
Step 3: From the substrate of step 1: Acetyl-CoA => Acetyl-[acyl-carrier protein]. Reaction R01624. No gene is listed for this step.
Step 4: Acetyl-[acyl-carrier protein] + Malonyl-[acyl-carrier protein] => Acetoacetyl-[acp]. Reaction R04355 (Fphi_1090, Fphi_1093, Fphi_1347), as in step 1 of module M00083.
Alternative to steps 3-4: Acetyl-CoA + Malonyl-[acyl-carrier protein] => Acetoacetyl-[acp]. Acetyl-CoA + Malonyl-[acyl-carrier protein] <=> Acetoacetyl-[acp] + CoA + CO2 (R10707, EC 2.3.1.180). Catalysed by 3-oxoacyl-[acyl-carrier-protein] synthase III: Fphi_1351.

[beta-Oxidation (module M00087, partly present)]
Step 1: Palmitoyl-CoA => trans-Hexadec-2-enoyl-CoA. Palmitoyl-CoA + FAD <=> trans-Hexadec-2-enoyl-CoA + FADH2 (R01279, EC 1.3.99.-). Catalysed by acyl-CoA dehydrogenase: Fphi_1238.
Step 2: trans-Hexadec-2-enoyl-CoA <=> (S)-3-Hydroxyhexadecanoyl-CoA. Reaction R04738. No gene is listed for this step.
Step 3: (S)-3-Hydroxyhexadecanoyl-CoA <=> 3-Oxopalmitoyl-CoA. (S)-3-Hydroxyhexadecanoyl-CoA + NAD+ <=> 3-Oxopalmitoyl-CoA + NADH + H+ (R04737, EC 1.1.1.35). Catalysed by 3-hydroxyacyl-CoA dehydrogenase: Fphi_1237.
Step 4: 3-Oxopalmitoyl-CoA <=> Tetradecanoyl-CoA + Acetyl-CoA. Tetradecanoyl-CoA + Acetyl-CoA <=> CoA + 3-Oxopalmitoyl-CoA (R03991, EC 2.3.1.16). Catalysed by acetyl-CoA acyltransferase: Fphi_1236.
Step 5: Tetradecanoyl-CoA => trans-Tetradec-2-enoyl-CoA. Tetradecanoyl-CoA + FAD <=> trans-Tetradec-2-enoyl-CoA + FADH2 (R03990, EC 1.3.99.-). Catalysed by acyl-CoA dehydrogenase: Fphi_1238.
Step 6: trans-Tetradec-2-enoyl-CoA <=> (S)-3-Hydroxytetradecanoyl-CoA. Reaction R04740. No gene is listed for this step.
Step 7: (S)-3-Hydroxytetradecanoyl-CoA <=> 3-Oxotetradecanoyl-CoA. (S)-3-Hydroxytetradecanoyl-CoA + NAD+ <=> 3-Oxotetradecanoyl-CoA + NADH (R04739, EC 1.1.1.35). Catalysed by 3-hydroxyacyl-CoA dehydrogenase: Fphi_1237.
Step 8: 3-Oxotetradecanoyl-CoA <=> Lauroyl-CoA + Acetyl-CoA. Lauroyl-CoA + Acetyl-CoA <=> CoA + 3-Oxotetradecanoyl-CoA (R03858, EC 2.3.1.16). Catalysed by acetyl-CoA acyltransferase: Fphi_1236.
Step 9: Lauroyl-CoA => 2-trans-Dodecenoyl-CoA. Lauroyl-CoA + FAD <=> 2-trans-Dodecenoyl-CoA + FADH2 (R03857, EC 1.3.99.-). Catalysed by acyl-CoA dehydrogenase: Fphi_1238.
Step 10: 2-trans-Dodecenoyl-CoA <=> (S)-3-Hydroxydodecanoyl-CoA. Reaction R04170. No gene is listed for this step.
Step 11: (S)-3-Hydroxydodecanoyl-CoA <=> 3-Oxododecanoyl-CoA. (S)-3-Hydroxydodecanoyl-CoA + NAD+ <=> 3-Oxododecanoyl-CoA + NADH + H+ (R04741, EC 1.1.1.35). Catalysed by 3-hydroxyacyl-CoA dehydrogenase: Fphi_1237.
Step 12: 3-Oxododecanoyl-CoA <=> Decanoyl-CoA + Acetyl-CoA. Decanoyl-CoA + Acetyl-CoA <=> CoA + 3-Oxododecanoyl-CoA (R04742, EC 2.3.1.16). Catalysed by acetyl-CoA acyltransferase: Fphi_1236.
Step 13: Decanoyl-CoA => trans-Dec-2-enoyl-CoA. Decanoyl-CoA + FAD <=> trans-Dec-2-enoyl-CoA + FADH2 (R04754, EC 1.3.99.-). Catalysed by acyl-CoA dehydrogenase: Fphi_1238.
Step 14: trans-Dec-2-enoyl-CoA <=> (S)-Hydroxydecanoyl-CoA. Reaction R04744. No gene is listed for this step.
Step 15: (S)-Hydroxydecanoyl-CoA <=> 3-Oxodecanoyl-CoA. (S)-Hydroxydecanoyl-CoA + NAD+ <=> 3-Oxodecanoyl-CoA + NADH + H+ (R04743, EC 1.1.1.35). Catalysed by 3-hydroxyacyl-CoA dehydrogenase: Fphi_1237.
Step 16: 3-Oxodecanoyl-CoA <=> Octanoyl-CoA + Acetyl-CoA. Octanoyl-CoA + Acetyl-CoA <=> CoA + 3-Oxodecanoyl-CoA (R03778, EC 2.3.1.16). Catalysed by acetyl-CoA acyltransferase: Fphi_1236.
Step 17: Octanoyl-CoA => trans-Oct-2-enoyl-CoA. Octanoyl-CoA + FAD <=> trans-Oct-2-enoyl-CoA + FADH2 (R03777, EC 1.3.99.-). Catalysed by acyl-CoA dehydrogenase: Fphi_1238.
Step 18: trans-Oct-2-enoyl-CoA <=> (S)-3-Hydroxyoctanoyl-CoA. Reaction R04746. No gene is listed for this step.
Step 19: (S)-3-Hydroxyoctanoyl-CoA <=> 3-Oxooctanoyl-CoA. (S)-3-Hydroxyoctanoyl-CoA + NAD+ <=> 3-Oxooctanoyl-CoA + NADH + H+ (R04745, EC 1.1.1.35). Catalysed by 3-hydroxyacyl-CoA dehydrogenase: Fphi_1237.
Step 20: 3-Oxooctanoyl-CoA <=> Hexanoyl-CoA + Acetyl-CoA. Hexanoyl-CoA + Acetyl-CoA <=> CoA + 3-Oxooctanoyl-CoA (R04747, EC 2.3.1.16). Catalysed by acetyl-CoA acyltransferase: Fphi_1236.
Step 21: Hexanoyl-CoA => trans-Hex-2-enoyl-CoA. Hexanoyl-CoA + FAD <=> trans-Hex-2-enoyl-CoA + FADH2 (R04751, EC 1.3.99.-). Catalysed by acyl-CoA dehydrogenase: Fphi_1238.
Step 22: trans-Hex-2-enoyl-CoA <=> (S)-Hydroxyhexanoyl-CoA. Reaction R04749. No gene is listed for this step.
Step 23: (S)-Hydroxyhexanoyl-CoA <=> 3-Oxohexanoyl-CoA. (S)-Hydroxyhexanoyl-CoA + NAD+ <=> 3-Oxohexanoyl-CoA + NADH + H+ (R04748, EC 1.1.1.35). Catalysed by 3-hydroxyacyl-CoA dehydrogenase: Fphi_1237.
Step 24: 3-Oxohexanoyl-CoA <=> Butanoyl-CoA + Acetyl-CoA. Acetyl-CoA + Butanoyl-CoA <=> CoA + 3-Oxohexanoyl-CoA (R01177, EC 2.3.1.16). Catalysed by acetyl-CoA acyltransferase: Fphi_1236.
Step 25: Butanoyl-CoA <=> Crotonoyl-CoA. Butanoyl-CoA + FAD <=> FADH2 + Crotonoyl-CoA (R01175, EC 1.3.99.-). Catalysed by acyl-CoA dehydrogenase: Fphi_1238.
Step 26: Crotonoyl-CoA <=> (S)-3-Hydroxybutanoyl-CoA. Reaction R03026. No gene is listed for this step.
Step 27: (S)-3-Hydroxybutanoyl-CoA <=> Acetoacetyl-CoA. (S)-3-Hydroxybutanoyl-CoA + NAD+ <=> Acetoacetyl-CoA + NADH + H+ (R01975, EC 1.1.1.35). Catalysed by 3-hydroxyacyl-CoA dehydrogenase: Fphi_1237.
Step 28: Acetoacetyl-CoA <=> Acetyl-CoA. 2 Acetyl-CoA <=> CoA + Acetoacetyl-CoA (R00238, EC 2.3.1.16). Catalysed by acetyl-CoA acyltransferase: Fphi_1236.

[Further reactions]
Hexadecanoic acid => Palmitoyl-CoA. ATP + Hexadecanoic acid + CoA <=> AMP + Palmitoyl-CoA + Diphosphate (R01280, EC 6.2.1.3). Catalysed by long-chain-fatty-acid---CoA ligase: Fphi_1239, Fphi_1411.
Hexadecanoyl-[acp] => 3-Oxostearoyl-[acp]. Hexadecanoyl-[acp] + Malonyl-[acyl-carrier protein] <=> 3-Oxostearoyl-[acp] + Acyl-carrier protein + CO2 (R07762, EC 2.3.1.179, 2.3.1.41). Catalysed by 3-oxoacyl-[acyl-carrier-protein] synthase I: Fphi_1090; 3-oxoacyl-[acyl-carrier-protein] synthase II: Fphi_1093, Fphi_1347.
3-Oxostearoyl-[acp] => (3R)-3-Hydroxyoctadecanoyl-[acyl-carrier protein]. 3-Oxostearoyl-[acp] + NADPH + H+ <=> (3R)-3-Hydroxyoctadecanoyl-[acyl-carrier protein] + NADP+ (R07763, EC 1.1.1.100). Catalysed by 3-oxoacyl-[acyl-carrier protein] reductase: Fphi_1092, Fphi_1349.
(3R)-3-Hydroxyoctadecanoyl-[acyl-carrier protein] => (2E)-Octadecenoyl-[acp]. (3R)-3-Hydroxyoctadecanoyl-[acyl-carrier protein] <=> (2E)-Octadecenoyl-[acp] + H2O (R07764, EC 2.3.1.-, 4.2.1.-). Catalysed by 3-hydroxyacyl-[acyl-carrier-protein] dehydratase: Fphi_1199.
(2E)-Octadecenoyl-[acp] => Octadecanoyl-[acyl-carrier protein]. (2E)-Octadecenoyl-[acp] + NADH + H+ <=> Octadecanoyl-[acyl-carrier protein] + NAD+ (R07765, EC 1.3.1.9). Catalysed by enoyl-[acyl-carrier protein] reductase I: Fphi_1460.
Links Stearoyl-CoA and Oleoyl-CoA. Stearoyl-CoA + 2 Ferrocytochrome b5 + Oxygen + 2 H+ <=> Oleoyl-CoA + 2 Ferricytochrome b5 + 2 H2O (R02222, EC 1.14.19.1). Catalysed by stearoyl-CoA desaturase (Delta-9 desaturase): Fphi_1050, Fphi_1214.

[Modules complete in this genome]
beta-Oxidation, acyl-CoA synthesis (M00086)
Fatty acid biosynthesis, initiation (M00082)
Fatty acid biosynthesis, elongation (M00083)
